Lactobacillus gasseri 202-4 (Tjmoutinho/Lactobacillus): Tyrosine metabolism
Organism: Lactobacillus gasseri
4 reactions and 3 genes.
The model file names no subsystems; reactions are grouped by the subsystem or pathway that their identifiers have in BiGG, VMH, KEGG or MetaCyc, so a group may be only a fragment of its pathway.

- H+ + L-Tyrosine -> CO2 + Tyramine in the cytosol. L-tyrosine carboxy-lyase (tyramine-forming) (EC 4.1.1.25, 4.1.1.28), encoded by 630527_._3_._peg_._841.
- H+ + L-Dopa <-> CO2 + Dopamine in the cytosol. 3,4-Dihydroxy-L-phenylalanine carboxy-lyase (EC 4.1.1.25, 4.1.1.28), encoded by 630527_._3_._peg_._841.
- O2 + 2 p-hydroxyphenylpyruvate <-> 2 CO2 + 2 4-Hydroxyphenylacetate in the cytosol. 4-Hydroxyphenylpyruvate:oxygen oxidoreductase (decarboxylating) (EC 1.2.3.13), encoded by 630527_._3_._peg_._607.
- NAD + 3,4-Dihydroxyphenylethyleneglycol <-> NADH + H+ + 3,4-Dihydroxymandelaldehyde in the cytosol. 3,4-Dihydroxyphenylethyleneglycol:NAD+ oxidoreductase (EC 1.1.1.1), encoded by 630527_._3_._peg_._495.